Keratan sulfate biosynthesis in Homo sapiens
Subsystem of Generic genome-scale metabolic model of Homo sapiens (QuantitativeBiology/ai-hackathon-humangem), a genome-scale metabolic model of Homo sapiens. It holds 59 reactions and 21 genes.

reaction | equation | compartment | EC | gene rule | PMID
N-acetyllactosaminide alpha-2,3-sialyltransferase (CMP-N-acetylneuraminate) | CMP-N-acetylneuraminate + l2fn2m2masn -> CMP + H+ + keratan sulfate I biosynthesis, precursor 1 | Golgi apparatus | 2.4.3.6 | ST3GAL4 or ST3GAL3 | -
UDP-GlcNAc:betaGal beta-1,3-N-acetylglucosaminyltransferase | keratan sulfate I biosynthesis, precursor 1 + UDP-N-acetylglucosamine -> H+ + keratan sulfate I biosynthesis, precursor 2 + UDP | Golgi apparatus | 2.4.1.- | B3GNT7 or B3GNT2 or B4GAT1 or B3GNT4 or B3GNT8 or B3GNT3 | -
beta-1,4-galactosyltransferase (keratan sulfate I biosynthesis, precursor 2) | keratan sulfate I biosynthesis, precursor 2 + UDP-galactose -> H+ + keratan sulfate I biosynthesis, precursor 3 + UDP | Golgi apparatus | 2.4.1.- | B4GALT1 or B4GALT2 or B4GALT5 or B4GALT3 | -
UDP-GlcNAc:betaGal beta-1,3-N-acetylglucosaminyltransferase | keratan sulfate I biosynthesis, precursor 3 + UDP-N-acetylglucosamine -> H+ + keratan sulfate I biosynthesis, precursor 4 + UDP | Golgi apparatus | 2.4.1.- | B3GNT7 or B3GNT2 or B4GAT1 or B3GNT4 or B3GNT8 or B3GNT3 | -
carbohydrate sulfotransferase (keratan sulfate I biosynthesis, precursor 4) | keratan sulfate I biosynthesis, precursor 4 + PAPS -> H+ + keratan sulfate I biosynthesis, precursor 5 + PAP | Golgi apparatus | 2.8.2.- | CHST4 or CHST2 or CHST6 | -
beta-1,4-galactosyltransferase (keratan sulfate I biosynthesis, precursor 5) | keratan sulfate I biosynthesis, precursor 5 + UDP-galactose -> H+ + keratan sulfate I biosynthesis, precursor 6 + UDP | Golgi apparatus | 2.4.1.- | B4GALT1 or B4GALT2 or B4GALT5 or B4GALT3 | -
UDP-GlcNAc:betaGal beta-1,3-N-acetylglucosaminyltransferase | keratan sulfate I biosynthesis, precursor 6 + UDP-N-acetylglucosamine -> H+ + keratan sulfate I biosynthesis, precursor 7 + UDP | Golgi apparatus | 2.4.1.- | B3GNT7 or B3GNT2 or B4GAT1 or B3GNT4 or B3GNT8 or B3GNT3 | -
carbohydrate sulfotransferase (keratan sulfate I biosynthesis, precursor 7) | keratan sulfate I biosynthesis, precursor 7 + PAPS -> H+ + keratan sulfate I biosynthesis, precursor 8 + PAP | Golgi apparatus | 2.8.2.- | CHST4 or CHST2 or CHST6 | -
beta-1,4-galactosyltransferase (keratan sulfate I biosynthesis, precursor 8) | keratan sulfate I biosynthesis, precursor 8 + UDP-galactose -> H+ + keratan sulfate I biosynthesis, precursor 9 + UDP | Golgi apparatus | 2.4.1.- | B4GALT1 or B4GALT2 or B4GALT5 or B4GALT3 | -
UDP-GlcNAc:betaGal beta-1,3-N-acetylglucosaminyltransferase | keratan sulfate I biosynthesis, precursor 9 + UDP-N-acetylglucosamine -> H+ + keratan sulfate I biosynthesis, precursor 10 + UDP | Golgi apparatus | 2.4.1.- | B3GNT7 or B3GNT2 or B4GAT1 or B3GNT4 or B3GNT8 or B3GNT3 | -
carbohydrate sulfotransferase (keratan sulfate I biosynthesis, precursor 10) | keratan sulfate I biosynthesis, precursor 10 + PAPS -> H+ + keratan sulfate I biosynthesis, precursor 11 + PAP | Golgi apparatus | 2.8.2.- | CHST4 or CHST2 or CHST6 | -
beta-1,4-galactosyltransferase (keratan sulfate I biosynthesis, precursor 11) | keratan sulfate I biosynthesis, precursor 11 + UDP-galactose -> H+ + keratan sulfate I biosynthesis, precursor 12 + UDP | Golgi apparatus | 2.4.1.- | B4GALT1 or B4GALT2 or B4GALT5 or B4GALT3 | -
UDP-GlcNAc:betaGal beta-1,3-N-acetylglucosaminyltransferase | keratan sulfate I biosynthesis, precursor 12 + UDP-N-acetylglucosamine -> H+ + keratan sulfate I biosynthesis, precursor 13 + UDP | Golgi apparatus | 2.4.1.- | B3GNT7 or B3GNT2 or B4GAT1 or B3GNT4 or B3GNT8 or B3GNT3 | -
carbohydrate sulfotransferase (keratan sulfate I biosynthesis, precursor 13) | keratan sulfate I biosynthesis, precursor 13 + PAPS -> H+ + keratan sulfate I biosynthesis, precursor 14 + PAP | Golgi apparatus | 2.8.2.- | CHST4 or CHST2 or CHST6 | -
beta-1,4-galactosyltransferase (keratan sulfate I biosynthesis, precursor 14) | keratan sulfate I biosynthesis, precursor 14 + UDP-galactose -> H+ + keratan sulfate I biosynthesis, precursor 15 + UDP | Golgi apparatus | 2.4.1.- | B4GALT1 or B4GALT2 or B4GALT5 or B4GALT3 | -
UDP-GlcNAc:betaGal beta-1,3-N-acetylglucosaminyltransferase | keratan sulfate I biosynthesis, precursor 15 + UDP-N-acetylglucosamine -> H+ + keratan sulfate I biosynthesis, precursor 16 + UDP | Golgi apparatus | 2.4.1.- | B3GNT7 or B3GNT2 or B4GAT1 or B3GNT4 or B3GNT8 or B3GNT3 | -
carbohydrate sulfotransferase (keratan sulfate I biosynthesis, precursor 16) | keratan sulfate I biosynthesis, precursor 16 + PAPS -> H+ + keratan sulfate I biosynthesis, precursor 17 + PAP | Golgi apparatus | 2.8.2.- | CHST4 or CHST2 or CHST6 | -
beta-1,4-galactosyltransferase (keratan sulfate I biosynthesis, precursor 17) | keratan sulfate I biosynthesis, precursor 17 + UDP-galactose -> H+ + keratan sulfate I biosynthesis, precursor 18 + UDP | Golgi apparatus | 2.4.1.- | B4GALT1 or B4GALT2 or B4GALT5 or B4GALT3 | -
UDP-GlcNAc:betaGal beta-1,3-N-acetylglucosaminyltransferase | keratan sulfate I biosynthesis, precursor 18 + UDP-N-acetylglucosamine -> H+ + keratan sulfate I biosynthesis, precursor 19 + UDP | Golgi apparatus | 2.4.1.- | B3GNT7 or B3GNT2 or B4GAT1 or B3GNT4 or B3GNT8 or B3GNT3 | -
carbohydrate sulfotransferase (keratan sulfate I biosynthesis, precursor 19) | keratan sulfate I biosynthesis, precursor 19 + PAPS -> H+ + keratan sulfate I biosynthesis, precursor 20 + PAP | Golgi apparatus | 2.8.2.- | CHST4 or CHST2 or CHST6 | -
beta-1,4-galactosyltransferase (keratan sulfate I biosynthesis, precursor 20) | keratan sulfate I biosynthesis, precursor 20 + UDP-galactose -> H+ + keratan sulfate I biosynthesis, precursor 21 + UDP | Golgi apparatus | 2.4.1.- | B4GALT1 or B4GALT2 or B4GALT5 or B4GALT3 | -
UDP-GlcNAc:betaGal beta-1,3-N-acetylglucosaminyltransferase | keratan sulfate I biosynthesis, precursor 21 + UDP-N-acetylglucosamine -> H+ + keratan sulfate I biosynthesis, precursor 22 + UDP | Golgi apparatus | 2.4.1.- | B3GNT7 or B3GNT2 or B4GAT1 or B3GNT4 or B3GNT8 or B3GNT3 | -
carbohydrate sulfotransferase (keratan sulfate I biosynthesis, precursor 22) | keratan sulfate I biosynthesis, precursor 22 + PAPS -> H+ + keratan sulfate I biosynthesis, precursor 23 + PAP | Golgi apparatus | 2.8.2.- | CHST4 or CHST2 or CHST6 | -
beta-1,4-galactosyltransferase (keratan sulfate I biosynthesis, precursor 23) | keratan sulfate I biosynthesis, precursor 23 + UDP-galactose -> H+ + keratan sulfate I biosynthesis, precursor 24 + UDP | Golgi apparatus | 2.4.1.- | B4GALT1 or B4GALT2 or B4GALT5 or B4GALT3 | -
UDP-GlcNAc:betaGal beta-1,3-N-acetylglucosaminyltransferase | keratan sulfate I biosynthesis, precursor 24 + UDP-N-acetylglucosamine -> H+ + keratan sulfate I biosynthesis, precursor 25 + UDP | Golgi apparatus | 2.4.1.- | B3GNT7 or B3GNT2 or B4GAT1 or B3GNT4 or B3GNT8 or B3GNT3 | -
carbohydrate sulfotransferase (keratan sulfate I biosynthesis, precursor 25) | keratan sulfate I biosynthesis, precursor 25 + PAPS -> H+ + keratan sulfate I biosynthesis, precursor 26 + PAP | Golgi apparatus | 2.8.2.- | CHST4 or CHST2 or CHST6 | -
beta-1,4-galactosyltransferase (keratan sulfate I biosynthesis, precursor 26) | keratan sulfate I biosynthesis, precursor 26 + UDP-galactose -> H+ + keratan sulfate I biosynthesis, precursor 27 + UDP | Golgi apparatus | 2.4.1.- | B4GALT1 or B4GALT2 or B4GALT5 or B4GALT3 | -
UDP-GlcNAc:betaGal beta-1,3-N-acetylglucosaminyltransferase | keratan sulfate I biosynthesis, precursor 27 + UDP-N-acetylglucosamine -> H+ + keratan sulfate I biosynthesis, precursor 28 + UDP | Golgi apparatus | 2.4.1.- | B3GNT7 or B3GNT2 or B4GAT1 or B3GNT4 or B3GNT8 or B3GNT3 | -
carbohydrate sulfotransferase (keratan sulfate I biosynthesis, precursor 28) | keratan sulfate I biosynthesis, precursor 28 + PAPS -> H+ + keratan sulfate I biosynthesis, precursor 29 + PAP | Golgi apparatus | 2.8.2.- | CHST4 or CHST2 or CHST6 | -
beta-1,4-galactosyltransferase (keratan sulfate I biosynthesis, precursor 29) | keratan sulfate I biosynthesis, precursor 29 + UDP-galactose -> H+ + keratan sulfate I biosynthesis, precursor 30 + UDP | Golgi apparatus | 2.4.1.- | B4GALT1 or B4GALT2 or B4GALT5 or B4GALT3 | -
UDP-GlcNAc:betaGal beta-1,3-N-acetylglucosaminyltransferase | keratan sulfate I biosynthesis, precursor 30 + UDP-N-acetylglucosamine -> H+ + keratan sulfate I biosynthesis, precursor 31 + UDP | Golgi apparatus | 2.4.1.- | B3GNT7 or B3GNT2 or B4GAT1 or B3GNT4 or B3GNT8 or B3GNT3 | -
carbohydrate sulfotransferase (keratan sulfate I biosynthesis, precursor 31) | keratan sulfate I biosynthesis, precursor 31 + PAPS -> H+ + keratan sulfate I biosynthesis, precursor 32 + PAP | Golgi apparatus | 2.8.2.- | CHST4 or CHST2 or CHST6 | -
beta-1,4-galactosyltransferase (keratan sulfate I biosynthesis, precursor 32) | keratan sulfate I biosynthesis, precursor 32 + UDP-galactose -> H+ + keratan sulfate I biosynthesis, precursor 33 + UDP | Golgi apparatus | 2.4.1.- | B4GALT1 or B4GALT2 or B4GALT5 or B4GALT3 | -
UDP-GlcNAc:betaGal beta-1,3-N-acetylglucosaminyltransferase | keratan sulfate I biosynthesis, precursor 33 + UDP-N-acetylglucosamine -> H+ + keratan sulfate I biosynthesis, precursor 34 + UDP | Golgi apparatus | 2.4.1.- | B3GNT7 or B3GNT2 or B4GAT1 or B3GNT4 or B3GNT8 or B3GNT3 | -
carbohydrate sulfotransferase (keratan sulfate I biosynthesis, precursor 34) | keratan sulfate I biosynthesis, precursor 34 + PAPS -> H+ + keratan sulfate I biosynthesis, precursor 35 + PAP | Golgi apparatus | 2.8.2.- | CHST4 or CHST2 or CHST6 | -
beta-1,4-galactosyltransferase (keratan sulfate I biosynthesis, precursor 35) | keratan sulfate I biosynthesis, precursor 35 + UDP-galactose -> H+ + keratan sulfate I biosynthesis, precursor 36 + UDP | Golgi apparatus | 2.4.1.- | B4GALT1 or B4GALT2 or B4GALT5 or B4GALT3 | -
chondroitin 6-sulfotransferase (keratan sulfate I biosynthesis, precursor 36) | keratan sulfate I biosynthesis, precursor 36 + PAPS -> H+ + keratan sulfate I + PAP | Golgi apparatus | 2.8.2.17, 2.8.2.21 | CHST3 or CHST7 or CHST1 | -
beta-galactoside alpha-2,3-sialyltransferase (CMP-N-acetylneuraminate) | CMP-N-acetylneuraminate + core 2 -> CMP + H+ + keratan sulfate II biosynthesis, precursor 1 | Golgi apparatus | 2.4.3.4 | ST3GAL1 or ST3GAL4 or ST3GAL2 | -
beta-1,4-galactosyltransferase (keratan sulfate II biosynthesis, precursor 1) | keratan sulfate II biosynthesis, precursor 1 + UDP-galactose -> H+ + keratan sulfate II biosynthesis, precursor 2 + UDP | Golgi apparatus | 2.4.1.- | B4GALT1 or B4GALT2 or B4GALT5 or B4GALT3 | -
UDP-GlcNAc:betaGal beta-1,3-N-acetylglucosaminyltransferase | keratan sulfate II biosynthesis, precursor 2 + UDP-N-acetylglucosamine -> H+ + keratan sulfate II biosynthesis, precursor 3 + UDP | Golgi apparatus | 2.4.1.- | B3GNT7 or B3GNT2 or B4GAT1 or B3GNT4 or B3GNT8 or B3GNT3 | -
beta-1,4-galactosyltransferase (keratan sulfate II biosynthesis, precursor 3) | keratan sulfate II biosynthesis, precursor 3 + UDP-galactose -> H+ + keratan sulfate II biosynthesis, precursor 4 + UDP | Golgi apparatus | 2.4.1.- | B4GALT1 or B4GALT2 or B4GALT5 or B4GALT3 | -
UDP-GlcNAc:betaGal beta-1,3-N-acetylglucosaminyltransferase | keratan sulfate II biosynthesis, precursor 4 + UDP-N-acetylglucosamine -> H+ + keratan sulfate II biosynthesis, precursor 5 + UDP | Golgi apparatus | 2.4.1.- | B3GNT7 or B3GNT2 or B4GAT1 or B3GNT4 or B3GNT8 or B3GNT3 | -
carbohydrate sulfotransferase (keratan sulfate II biosynthesis, precursor 5) | keratan sulfate II biosynthesis, precursor 5 + PAPS -> H+ + keratan sulfate II biosynthesis, precursor 6 + PAP | Golgi apparatus | 2.8.2.- | CHST4 or CHST2 or CHST6 | -
beta-1,4-galactosyltransferase (keratan sulfate II biosynthesis, precursor 6) | keratan sulfate II biosynthesis, precursor 6 + UDP-galactose -> H+ + keratan sulfate II biosynthesis, precursor 7 + UDP | Golgi apparatus | 2.4.1.- | B4GALT1 or B4GALT2 or B4GALT5 or B4GALT3 | -
UDP-GlcNAc:betaGal beta-1,3-N-acetylglucosaminyltransferase | keratan sulfate II biosynthesis, precursor 7 + UDP-N-acetylglucosamine -> H+ + keratan sulfate II biosynthesis, precursor 8 + UDP | Golgi apparatus | 2.4.1.- | B3GNT7 or B3GNT2 or B4GAT1 or B3GNT4 or B3GNT8 or B3GNT3 | -
carbohydrate sulfotransferase (keratan sulfate II biosynthesis, precursor 8) | keratan sulfate II biosynthesis, precursor 8 + PAPS -> H+ + keratan sulfate II biosynthesis, precursor 9 + PAP | Golgi apparatus | 2.8.2.- | CHST5 or CHST4 or CHST2 or CHST6 | -
beta-1,4-galactosyltransferase (keratan sulfate II biosynthesis, precursor 9) | keratan sulfate II biosynthesis, precursor 9 + UDP-galactose -> H+ + keratan sulfate II biosynthesis, precursor 10 + UDP | Golgi apparatus | 2.4.1.- | B4GALT1 or B4GALT2 or B4GALT5 or B4GALT3 | -
chondroitin 6-sulfotransferase (keratan sulfate II biosynthesis, precursor 10) | keratan sulfate II biosynthesis, precursor 10 + PAPS -> H+ + keratan sulfate II (core 2-linked) + PAP | Golgi apparatus | 2.8.2.17, 2.8.2.21 | CHST3 or CHST7 or CHST1 | -
beta-1,4-galactosyltransferase (core 4) | core 4 + 2 UDP-galactose -> 2 H+ + keratan sulfate II (core 4-linked), biosynthesis, precursor 1 + 2 UDP | Golgi apparatus | 2.4.1.- | B4GALT1 or B4GALT2 or B4GALT5 or B4GALT3 | -
beta-galactoside alpha-2,3-sialyltransferase (CMP-N-acetylneuraminate) | CMP-N-acetylneuraminate + keratan sulfate II (core 4-linked), biosynthesis, precursor 1 -> CMP + H+ + keratan sulfate II (core 4-linked), biosynthesis, precursor 2 | Golgi apparatus | 2.4.3.4 | ST3GAL1 or ST3GAL4 or ST3GAL2 | -
UDP-GlcNAc:betaGal beta-1,3-N-acetylglucosaminyltransferase | keratan sulfate II (core 4-linked), biosynthesis, precursor 2 + UDP-N-acetylglucosamine -> H+ + keratan sulfate II (core 4-linked), biosynthesis, precursor 3 + UDP | Golgi apparatus | 2.4.1.- | B3GNT7 or B3GNT2 or B4GAT1 or B3GNT4 or B3GNT8 or B3GNT3 | -
beta-1,4-galactosyltransferase | keratan sulfate II (core 4-linked), biosynthesis, precursor 3 + UDP-galactose -> H+ + keratan sulfate II (core 4-linked), biosynthesis, precursor 4 + UDP | Golgi apparatus | 2.4.1.- | B4GALT1 or B4GALT2 or B4GALT5 or B4GALT3 | -
UDP-GlcNAc:betaGal beta-1,3-N-acetylglucosaminyltransferase | keratan sulfate II (core 4-linked), biosynthesis, precursor 4 + UDP-N-acetylglucosamine -> H+ + keratan sulfate II (core 4-linked), biosynthesis, precursor 5 + UDP | Golgi apparatus | 2.4.1.- | B3GNT7 or B3GNT2 or B4GAT1 or B3GNT4 or B3GNT8 or B3GNT3 | -
carbohydrate sulfotransferase | keratan sulfate II (core 4-linked), biosynthesis, precursor 5 + PAPS -> H+ + keratan sulfate II (core 4-linked), biosynthesis, precursor 6 + PAP | Golgi apparatus | 2.8.2.- | CHST4 or CHST2 or CHST6 | -
beta-1,4-galactosyltransferase | keratan sulfate II (core 4-linked), biosynthesis, precursor 6 + UDP-galactose -> H+ + keratan sulfate II (core 4-linked), biosynthesis, precursor 7 + UDP | Golgi apparatus | 2.4.1.- | B4GALT1 or B4GALT2 or B4GALT5 or B4GALT3 | -
UDP-GlcNAc:betaGal beta-1,3-N-acetylglucosaminyltransferase | keratan sulfate II (core 4-linked), biosynthesis, precursor 7 + UDP-N-acetylglucosamine -> H+ + keratan sulfate II (core 4-linked), biosynthesis, precursor 8 + UDP | Golgi apparatus | 2.4.1.- | B3GNT7 or B3GNT2 or B4GAT1 or B3GNT4 or B3GNT8 or B3GNT3 | -
carbohydrate sulfotransferase | keratan sulfate II (core 4-linked), biosynthesis, precursor 8 + PAPS -> H+ + keratan sulfate II (core 4-linked), biosynthesis, precursor 9 + PAP | Golgi apparatus | 2.8.2.- | CHST4 or CHST2 or CHST6 | -
beta-1,4-galactosyltransferase | keratan sulfate II (core 4-linked), biosynthesis, precursor 9 + UDP-galactose -> H+ + keratan sulfate II (core 4-linked), biosynthesis, precursor 10 + UDP | Golgi apparatus | 2.4.1.- | B4GALT1 or B4GALT2 or B4GALT5 or B4GALT3 | -
carbohydrate sulfotransferase | keratan sulfate II (core 4-linked), biosynthesis, precursor 10 + PAPS -> H+ + keratan sulfate II (core 4-linked) + PAP | Golgi apparatus | 2.8.2.17, 2.8.2.21 | CHST3 or CHST7 or CHST1 | -